One subsystem of blankName (MetNetComp/sbml2escher), a genome-scale metabolic model of Homo sapiens: 15 reactions and 10 genes.

- hydroxide + monodehydroascorbate → dehydroascorbic acid + H2O in the cytosol. MAR06393, no gene assigned. PMID 11160563.
- ascorbate + lipoic acid ⇌ dehydroascorbic acid + dihydrolipoate in the cytosol. MAR06394 (EC 1.8.5.-), no gene assigned. PMID 11160563.
- dehydroascorbic acid + H+ + NADPH → ascorbate + NADP+ in the cytosol. MAR06396, encoded by GLRX2 or GLRX.
- ascorbate + 2 H+ + 2 O2- → dehydroascorbic acid + 2 H2O2 in the cytosol. MAR08619, no gene assigned.
- dehydroascorbic acid + 2 GSH → ascorbate + GSSG in the cytosol. glutathione:dehydroascorbate oxidoreductase, no gene assigned.
- dehydroascorbic acid + H2O → 2,3-diketo-L-gulonate in the cytosol. L-Dehydroascorbate lactonohydrolase, no gene assigned.
- 2,3-diketo-L-gulonate + H2O → CO2 + L-lyxonate in the cytosol. MAR08622, no gene assigned.
- 2,3-diketo-L-gulonate + H2O → CO2 + L-xylonate in the cytosol. MAR08623, no gene assigned.
- 2,3-diketo-L-gulonate + H2O2 → 2 H+ + oxalate + threonate in the cytosol. MAR08624, no gene assigned.
- 2,3-diketo-L-gulonate + H2O → H+ + L-erythrulose + oxalate in the cytosol. MAR08625, no gene assigned.
- H2O + lipoyllysine ⇌ lipoic acid + lysine in the cytosol. MAR06405 (EC 3.1.1.13), encoded by LIPA or CEL. PMID 2502979.
- D-glucurono-6,3-lactone + H2O ⇌ glucuronate + H+ in the endoplasmic reticulum. MAR08345, no gene assigned.
- H2O + L-gulono-1,4-lactone ⇌ H+ + L-gulonate in the endoplasmic reticulum. L-Gulono-1,4-lactone lactonohydrolase, encoded by RGN.
- D-glucurono-6,3-lactone + H+ + NADPH ⇌ L-gulono-1,4-lactone + NADP+ in the cytosol. MAR08348, no gene assigned.
- D-glucurono-6,3-lactone + 2 H2O + NAD+ → D-glucarate + 3 H+ + NADH in the cytosol. D-Glucuronolactone:NAD+ oxidoreductase (EC 1.2.1.3), encoded by ALDH3A2 or ALDH2 or ALDH1B1 or ALDH9A1 or ALDH7A1.

Subsystem: Ascorbate and aldarate metabolism